KBase model GCF_001641285.1, a genome-scale metabolic model of Dyella thiooxydans: subsystems with one or two reactions
The model file names no subsystems; reactions are grouped by the subsystem or pathway that their identifiers have in BiGG, VMH, KEGG or MetaCyc, so a group may be only a fragment of its pathway.

Biosynthesis of siderophore group nonribosomal peptides
1. Isochorismate pyruvate-hydrolase, EC 3.3.2.1
   H2O + Isochorismate → Pyruvate + 2,3-Dihydroxy-2,3-dihydrobenzoate  (cytosol)
   Genes: ATSB10_RS00940 and ATSB10_RS07050

Cysteine Metabolism
1. Sulfate adenyltransferase
   H2O + ATP + GTP + Sulfate ⇌ Phosphate + PPi + GDP + H+ + APS  (cytosol)
   Genes: ATSB10_RS15625 and ATSB10_RS17465 and ATSB10_RS17470
2. O3-acetyl-L-serine:thiosulfate 2-amino-2-carboxyethyltransferase (reducing, L-cysteine-forming), EC 2.5.1.47, 2.5.1.49
   H2S2O3 + O-Acetyl-L-serine + trdrd → Acetate + H+ + Sulfite + L-Cysteine + trdox  (cytosol)
   Genes: ATSB10_RS02955

Alternate Carbon Metabolism
1. Lactose galactohydrolase, EC 3.2.1.108, 3.2.1.23
   H2O + LACT ⇌ D-Glucose + Galactose  (cytosol)
   Genes: ATSB10_RS08635 and ATSB10_RS04880

superpathway of (Kdo)2-lipid A biosynthesis
1. D-arabinose-5-phosphate aldose-ketose-isomerase, EC 5.3.1.13
   D-Arabinose5-phosphate ⇌ D-Ribulose5-phosphate  (cytosol)
   Genes: ATSB10_RS18780

(aminomethyl)phosphonate degradation
1. diphosphate phosphohydrolase, EC 3.6.1.1
   H2O + PPi → 2 Phosphate + H+  (cytosol)
   Genes: ATSB10_RS16620

Methionine Metabolism
1. L-Serine hydro-lyase (adding homocysteine), EC 4.2.1.22
   L-Serine + Homocysteine ⇌ H2O + Cystathionine  (cytosol)
   Genes: ATSB10_RS17630

Ascorbate and aldarate metabolism
1. L-Arabinono-1,4-lactone lactonohydrolase, EC 3.1.1.15
   H2O + L-Arabinono-1,4-lactone → H+ + L-Arabinonate  (cytosol)
   Genes: ATSB10_RS13470

Taurine and hypotaurine metabolism
1. ATP:acetate phosphotransferase, EC 2.7.2.1, 2.7.2.15
   ATP + Acetate ⇌ ADP + Acetylphosphate  (cytosol)
   Genes: ATSB10_RS04655
2. acetyl-CoA:phosphate acetyltransferase, EC 2.3.1.8
   Phosphate + Acetyl-CoA ⇌ CoA + Acetylphosphate  (cytosol)
   Genes: ATSB10_RS04660

Transport, Vacuolar
1. H2Ot5
   H2O [cytosol] → H2O [extracellular space]

Inositol phosphate metabolism
1. 1D-myo-Inositol 1-phosphate phosphohydrolase, EC 3.1.3.25
   H2O + Inositol 1-phosphate → Phosphate + L-Inositol  (cytosol)
   Genes: ATSB10_RS00030
2. 1D-myo-Inositol 4-phosphate phosphohydrolase, EC 3.1.3.25
   H2O + Inositol 4-phosphate → Phosphate + L-Inositol  (cytosol)
   Genes: ATSB10_RS00030

Purine and Pyrimidine Biosynthesis
1. dihydroorotic acid (menaquinone-8), EC 1.3.3.1
   S-Dihydroorotate + Menaquinone 8 → Orotate + Menaquinol 8  (cytosol)
   Genes: ATSB10_RS03320

Butanoate metabolism
1. (R)-3-((R)-3-Hydroxybutanoyloxy)-butanoate hydroxybutanoylhydrolase, EC 3.1.1.22
   H2O + (R)-3-((R)-3-Hydroxybutanoyloxy)butanoate ⇌ H+ + 2 (R)-3-Hydroxybutanoate  (cytosol)
   Genes: ATSB10_RS00960
2. Acetoacetate:CoA ligase (AMP-forming), EC 6.2.1.16
   ATP + CoA + Acetoacetate → PPi + AMP + H+ + Acetoacetyl-CoA  (cytosol)
   Genes: ATSB10_RS15755 or (ATSB10_RS17240 and ATSB10_RS02235 and ATSB10_RS03100 and ATSB10_RS15755 and ATSB10_RS13030)

Cyanoamino acid metabolism
1. (5-Glutamyl)-peptide:amino-acid 5-glutamyltransferase, EC 2.3.2.2
   L-Glutamate + L-3-Cyanoalanine ⇌ H2O + gamma-Glutamyl-beta-cyanoalanine  (cytosol)
   Genes: ATSB10_RS07875

Nitrogen metabolism
1. nitric-oxide:oxidized azurin oxidoreductase, EC 1.7.2.1
   H2O + NO + Oxidized azurin ⇌ 2 H+ + Nitrite + Reduced azurin  (cytosol)
   Genes: ATSB10_RS13585 and ATSB10_RS07075
2. carbonate hydro-lyase (carbon-dioxide-forming), EC 4.2.1.1
   H+ + H2CO3 ⇌ H2O + CO2  (cytosol)
   Genes: ATSB10_RS08135

Transport, Outer Membrane Porin
1. NMN permease
   Nicotinamide ribonucleotide [extracellular space] ⇌ Nicotinamide ribonucleotide [cytosol]
   Genes: ATSB10_RS14235 and ATSB10_RS06235
2. Potassium uptake, EC 1.A.1.-.-
   K+ [extracellular space] ⇌ K+ [cytosol]
   Genes: ATSB10_RS12065 and ATSB10_RS02415

Teichoic acid biosynthesis
1. trans-hexaprenyltranstransferase, EC 2.5.1.-, 2.5.1.30
   Isopentenyldiphosphate + all-trans-Hexaprenyl diphosphate → PPi + H+ + all-trans-Heptaprenyl diphosphate  (cytosol)
   Genes: ATSB10_RS11050

superpathway of phospholipid biosynthesis I (bacteria)
1. acyl-CoA:sn-glycerol-3-phosphate 1-O-acyltransferase, EC 2.3.1.15
   Glycerol-3-phosphate + strcoa → CoA + 1-octadecanoyl-sn-glycerol 3-phosphate  (cytosol)
   Genes: ATSB10_RS12840 or ATSB10_RS06935

Peptidoglycan Metabolism
1. Undecaprenyl-diphospho-N-acetylmuramoyl-(N-acetylglucosamine)-, EC 6.3.1.2
   ATP + NH3 + Undecaprenyl-diphospho-N-acetylmuramoyl-(N-acetylglucosamine)-L-alanyl-D-glutamyl-L-lysyl-D-alanyl-D-alanine → ADP + Phosphate + H+ + Undecaprenyl-diphospho-N-acetylmuramoyl-(N-acetylglucosamine)-L-alanyl-D-glutaminyl-L-lysyl-D-alanyl-D-alanine  (cytosol)
   Genes: ATSB10_RS14590

Aminobenzoate degradation
1. Acylamide aminohydrolase, EC 3.5.1.4
   H2O + Benzamide → NH3 + Benzoate  (cytosol)
   Genes: ATSB10_RS01270

Transport, periplasmatic
1. Uridine permease
   H+ [extracellular space] + Uridine [extracellular space] ⇌ H+ [cytosol] + Uridine [cytosol]
   Genes: ATSB10_RS11240

1,3-propanediol biosynthesis (engineered)
1. D-glucose transport in via proton symport
   D-Glucose [extracellular space] + H+ [extracellular space] ⇌ D-Glucose [cytosol] + H+ [cytosol]
   Genes: ATSB10_RS18695

superoxide radicals degradation
1. Superoxide:superoxide oxidoreductase, EC 1.15.1.1
   2 H+ + 2 O2- → O2 + H2O2  (cytosol)
   Genes: ATSB10_RS10140

superpathway of chorismate metabolism
1. GTP 7,8-8,9-dihydrolase, EC 3.5.4.16
   H2O + GTP → Formate + H+ + 7,8-Dihydroneopterin 3'-triphosphate  (cytosol)
   Genes: ATSB10_RS16310 or ATSB10_RS07995
2. 1,4-dihydroxy-2-naphthoate octaprenyltransferase, EC 2.5.1.74
   1-4-Dihydroxy-2-naphthoate + Farnesylfarnesylgeraniol → CO2 + PPi + 2-Demethylmenaquinol 8  (cytosol)

Citric Acid Cycle
1. fumarate reductase, EC 1.3.99.1
   Fumarate + Menaquinol 8 ⇌ Succinate + Menaquinone 8  (cytosol)
   Genes: ATSB10_RS03650 or (ATSB10_RS03645 and ATSB10_RS03640) or (ATSB10_RS03650 and ATSB10_RS03655)
2. fumarate reductase, EC 1.3.99.1
   Fumarate + 2-Demethylmenaquinol 8 ⇌ Succinate + 2-Demethylmenaquinone 8  (cytosol)
   Genes: ATSB10_RS03650 or (ATSB10_RS03645 and ATSB10_RS03640) or (ATSB10_RS03650 and ATSB10_RS03655)

Oxidoreduction of electron transfer metabolites
1. NADH dehydrogenase (ubiquinone-8 & 3.5 protons), EC 1.6.5.3
   NADH [cytosol] + 4.5 H+ [cytosol] + Ubiquinone-8 [cytosol] ⇌ NAD [cytosol] + 3.5 H+ [extracellular space] + Ubiquinol-8 [cytosol]
   Genes: ATSB10_RS02765 and ATSB10_RS02780 and ATSB10_RS02795 and ATSB10_RS02790 and ATSB10_RS02755 and ATSB10_RS02760 and ATSB10_RS02775 and ATSB10_RS02770 and ATSB10_RS02735 and ATSB10_RS02740 and ATSB10_RS02800 and ATSB10_RS02785 and ATSB10_RS02750 and ATSB10_RS02745

rubber biosynthesis
1. Farnesyl diphosphate:Isopentenyl diphosphate farnesyl cistransferase, EC 2.5.1.-
   Isopentenyldiphosphate + Farnesyldiphosphate → PPi + H+ + trans,trans,cis-Geranylgeranyl diphosphate  (cytosol)
   Genes: ATSB10_RS09070

Lipid A-core biosynthesis (E. coli K-12)
1. heptosyltransferase I (LPS core synthesis), EC 2.4.-.-
   3 H+ + kdo2-lipid a + ADP-L-glycero-D-manno-heptose → ADP + heptosyl-kdo2-lipidA  (cytosol)
2. heptosyltransferase II (LPS core synthesis), EC 2.-.-.-
   ADP-L-glycero-D-manno-heptose + heptosyl-kdo2-lipidA ⇌ ADP + heptosyl-heptosyl-kdo2-lipidA  (cytosol)
   Genes: ATSB10_RS02580

heterolactic fermentation
1. rxn11040, EC 1.1.1.343, 1.1.1.44
   NAD + 6-Phospho-D-gluconate ⇌ NADH + CO2 + D-Ribulose5-phosphate  (cytosol)
   Genes: ATSB10_RS00360 and ATSB10_RS12775

ATP biosynthesis
1. F(1)-ATPase, EC 3.6.3.14, 7.1.2.2
   ADP [cytosol] + Phosphate [cytosol] + 4 H+ [extracellular space] ⇌ H2O [cytosol] + ATP [cytosol] + 3 H+ [cytosol]
   Genes: ATSB10_RS13215 and ATSB10_RS13220 and ATSB10_RS13230 and ATSB10_RS04610 and ATSB10_RS04650 and ATSB10_RS13210 and ATSB10_RS04615 and ATSB10_RS13225

adenosylcobalamin biosynthesis II (aerobic)
1. S-adenosyl-L-methionine:uroporphyrinogen-III C-methyltransferase, EC 2.1.1.107
   S-Adenosyl-L-methionine + UroporphyrinogenIII ⇌ S-Adenosyl-homocysteine + H+ + Precorrin 1  (cytosol)
   Genes: ATSB10_RS02950
2. S-adenosyl-L-methionine:precorrin-1 C-methyltransferase, EC 2.1.1.107
   S-Adenosyl-L-methionine + Precorrin 1 ⇌ S-Adenosyl-homocysteine + Precorrin 2  (cytosol)
   Genes: ATSB10_RS02950

D-Alanine metabolism
1. alanine racemase, EC 5.1.1.1
   L-Alanine ⇌ D-Alanine  (cytosol)
   Genes: ATSB10_RS08080
2. D-AlanineD-Alanine ligase (ADP-forming), EC 6.3.2.4
   ATP + 2 D-Alanine → ADP + Phosphate + H+ + Ala-Ala  (cytosol)

aerobic respiration I (cytochrome c)
1. dihydronicotinamide adenine dinucleotide-coenzyme Q reductase, EC 1.6.5.2, 1.6.5.3, 1.6.5.9
   NADH + H+ + Ubiquinone-8 → NAD + Ubiquinol-8  (cytosol)
   Genes: ATSB10_RS15635
2. fumarate reductase complex (i.e. FRD, involved in anaerobic respiration, repressed in aerobic respiration), EC 1.3.5.1, 1.3.99.1
   Succinate + Ubiquinone-8 ⇌ Fumarate + Ubiquinol-8  (cytosol)
   Genes: ATSB10_RS03650 or (ATSB10_RS03645 and ATSB10_RS03640) or (ATSB10_RS03650 and ATSB10_RS03655)

ophiobolin F biosynthesis
1. geranylgeranyl-diphosphate:isopentenyl-diphosphate transtransferase, EC 2.5.1.81
   Isopentenyldiphosphate + Geranylgeranyl diphosphate → PPi + H+ + pendp  (cytosol)
   Genes: ATSB10_RS11050

enterobacterial common antigen biosynthesis
1. UDP-N-acetyl-D-glucosamine:undecaprenyl-phosphate N-acetyl-D-glucosamine phosphotransferase, EC 2.7.8.33
   UDP-N-acetylglucosamine + Undecaprenylphosphate ⇌ UMP + Undecaprenyl diphospho N-acetyl-glucosamine  (cytosol)
   Genes: ATSB10_RS11465 and ATSB10_RS05460

Quinone Biosynthesis
1. PPTT, EC 2.5.1.-, 2.5.1.33
   Isopentenyldiphosphate + pendp → PPi + H+ + all-trans-Hexaprenyl diphosphate  (cytosol)
   Genes: ATSB10_RS11050

pyruvate to cytochrome bo oxidase electron transfer
1. pyruvic (cytochrome b1) dehydrogenase, EC 1.2.2.2, 1.2.5.1
   H2O + Pyruvate + Ubiquinone-8 → CO2 + Acetate + Ubiquinol-8  (cytosol)
   Genes: ATSB10_RS14220

long-chain fatty acid activation
1. acyl-coenzyme A ligase, EC 6.2.1.3
   ATP + CoA + ocdca → PPi + AMP + H+ + strcoa  (cytosol)
   Genes: ATSB10_RS17240 and ATSB10_RS02235 and ATSB10_RS03100 and ATSB10_RS15755 and ATSB10_RS13030
2. acyl-coenzyme A ligase, EC 6.2.1.3
   ATP + CoA + Myristic acid → PPi + AMP + H+ + Myristoyl-CoA  (cytosol)
   Genes: ATSB10_RS17240 and ATSB10_RS02235 and ATSB10_RS03100 and ATSB10_RS15755 and ATSB10_RS13030

Methionine and cysteine metabolism
1. O-Succinyl-L-homoserine succinate-lyase (adding cysteine), EC 2.5.1.48
   Succinate + H+ + Cystathionine ⇌ L-Cysteine + O-Succinyl-L-homoserine  (cytosol)
   Genes: ATSB10_RS17920

L-valine degradation I
1. isobutyryl-CoA dehydrogenase, EC 1.3.8.-
   FADH2 + Methacrylyl-CoA → FAD + H+ + Isobutyryl-CoA  (cytosol)
   Genes: ATSB10_RS09570

Valine, leucine, and isoleucine metabolism
1. 3-Hydroxy-2-methylpropanoate:NAD+ oxidoreductase, EC 1.1.1.31
   NAD + 3-Hydroxyisobutyrate ⇌ NADH + H+ + 3-Oxo-2-methylpropanoate  (cytosol)
   Genes: ATSB10_RS13735 or (ATSB10_RS04080 and ATSB10_RS07690 and ATSB10_RS05330)

Carbon fixation pathways in prokaryotes
1. Succinate:(acceptor) oxidoreductase, EC 1.3.99.1
   Fumarate + FADH2 → FAD + Succinate + H+  (cytosol)
   Genes: ATSB10_RS03640 or ATSB10_RS03645 or (ATSB10_RS03650 and ATSB10_RS03655)

superpathway of cytosolic glycolysis (plants), pyruvate dehydrogenase and TCA cycle
1. 2-Oxoglutarate dehydrogenase complex, EC 1.2.1.M9, 1.2.4.2, 1.8.1.4
   NAD + CoA + 2-Oxoglutarate ⇌ NADH + CO2 + Succinyl-CoA  (cytosol)
   Genes: ATSB10_RS02915 or ATSB10_RS02905 or ATSB10_RS02910

Styrene degradation
1. AMID5, EC 3.5.1.4
   H2O + Acrylamide → NH3 + Acrylate  (cytosol)
   Genes: ATSB10_RS01270

trehalose biosynthesis I
1. UDPglucose:D-glucose-6-phosphate 1-alpha-D-glucosyltransferase, EC 2.4.1.15
   UDP-glucose + D-glucose-6-phosphate ⇌ UDP + Trehalose 6-phosphate  (cytosol)
   Genes: ATSB10_RS10895

Nucleotide Metabolism
1. adenylate kinase (Inorganic triphosphate)
   AMP + Triphosphate ⇌ ADP + PPi  (cytosol)
   Genes: ATSB10_RS16650

superpathway of histidine, purine, and pyrimidine biosynthesis
1. (S)-dihydroorotate:quinone oxidoreductase, EC 1.3.3.1, 1.3.5.2
   S-Dihydroorotate + Ubiquinone-8 → Orotate + Ubiquinol-8  (cytosol)
   Genes: ATSB10_RS03320

Transport, extracellular
1. D-mannose transport in via proton symport
   H+ [extracellular space] + D-Mannose [extracellular space] ⇌ H+ [cytosol] + D-Mannose [cytosol]
   Genes: ATSB10_RS18695
2. calcium transport in/out via proton antiporter, EC 2.A.19.-.-
   Ca2+ [extracellular space] + H+ [cytosol] → Ca2+ [cytosol] + H+ [extracellular space]

Respiration
1. Ferredoxin:NADP+ oxidoreductase, EC 1.18.1.2
   NADP + H+ + Reducedferredoxin ⇌ NADPH + Oxidizedferredoxin  (cytosol)
   Genes: ATSB10_RS17200

sedoheptulose bisphosphate bypass
1. ATP:Sedoheptulose 7-phosphate 1-phosphotransferase, EC 2.7.1.11
   ATP + Sedoheptulose7-phosphate ⇌ ADP + H+ + Sedoheptulose 1,7-bisphosphate  (cytosol)
   Genes: ATSB10_RS16645

superpathway of purine nucleotides de novo biosynthesis II
1. glycinamide ribonucleotide transformylase, EC 2.1.2.-
   ATP + Formate + GAR → ADP + Phosphate + H+ + N-Formyl-GAR  (cytosol)
   Genes: ATSB10_RS08795

pentose phosphate pathway (oxidative branch) I
1. D-glucose-6-phosphate:NADP+ 1-oxidoreductase, EC 1.1.1.363, 1.1.1.49
   NADP + D-glucose-6-phosphate ⇌ NADPH + H+ + 6-phospho-D-glucono-1-5-lactone  (cytosol)
   Genes: ATSB10_RS13825 and ATSB10_RS00330

beta-alanine biosynthesis II
1. Propanoate:CoA ligase (AMP-forming), EC 6.2.1.1, 6.2.1.17
   ATP + CoA + Propionate ⇌ PPi + AMP + H+ + Propionyl-CoA  (cytosol)
   Genes: ATSB10_RS01005

Fatty acid activation
1. fatty-acid--CoA ligase (octadecenoate)
   ATP + CoA + octadecenoate → PPi + AMP + Octadecenoyl-CoA  (cytosol)
   Genes: ATSB10_RS17240 and ATSB10_RS02235 and ATSB10_RS03100 and ATSB10_RS15755 and ATSB10_RS13030

Fatty acid synthesis
1. Fatty acid biosynthesis (n-C18:0)
   16 NADPH + 15 H+ + Acetoacetyl-ACP + 7 Malonyl-acyl-carrierprotein- → 8 H2O + 16 NADP + 7 CO2 + 7 ACP + Octadecanoyl-ACP  (cytosol)

Threonine and Lysine Metabolism
1. diaminopimelate dehydrogenase
   NADPH + NH3 + 2 H+ + tetrahydrodipicolinate → NADP + meso-2,6-Diaminopimelate  (cytosol)

Lipids
1. b-ketoacyl synthetase (n-C14:0)
   12 NADPH + Acetyl-CoA + 17 H+ + 6 Malonyl-CoA → 5 H2O + 12 NADP + 7 CoA + 6 CO2 + Myristic acid  (cytosol)

L-lysine biosynthesis I
1. L-Aspartate-4-semialdehyde hydro-lyase (adding pyruvate and cyclizing), EC 4.2.1.52
   Pyruvate + L-Aspartate4-semialdehyde → 2 H2O + H+ + Dihydrodipicolinate  (cytosol)